Biosynthesis of vancomycin group antibiotics in Desulfotomaculum ruminis (strain ATCC 23193 / DSM 2154 / NCIB 8452 / DL)
Subsystem of Path2Models BMID000000140903, a genome-scale metabolic model of Desulfotomaculum ruminis (strain ATCC 23193 / DSM 2154 / NCIB 8452 / DL). It holds 1 reaction and 2 genes.
The model assigns no subsystems; reactions are grouped by the KEGG pathway of their KEGG reaction, so a group may be only a fragment of its pathway. Arrows are two-way because the pipeline did not curate directions.

reaction | equation | compartment | EC | gene rule | PMID
dTDPglucose 4,6-hydro-lyase | H2O + dTDP-4-dehydro-6-deoxy-alpha-D-glucose <-> dTDP-alpha-D-glucose | intracellular | 4.2.1.46 | Desru_1124 or MetaCyc_GCNL_1340_MONOMER | -

Genes: Desru_1124, MetaCyc_GCNL_1340_MONOMER